Organism: Homo sapiens
Category: Metabolite Pathway / Metabolic

Summary:
A triglyceride (TG, triacylglycerol, TAG, or triacylglyceride) is an ester derived from glycerol and three fatty acids. Triglycerides are the main constituents of body fat in humans and other animals, as well as vegetable fat. They are also present in the blood to enable the bidirectional transference of adipose fat and blood glucose from the liver, and are a major component of human skin oils. (Wikipedia) De novo biosynthesis of triglycerides is also known as the phosphatidic acid pathway, and it is mainly associated with the liver and adipose tissue. All membrane-localized enzymes are coloured dark green in the image. First, dihydroxyacetone phosphate (or glycerone phosphate) from glycolysis is used by the cytosolic enzyme glycerol-3-phosphate dehydrogenase [NAD(+)] to synthesize sn-glycerol 3-phosphate. Second, the mitochondrial outer membrane enzyme glycerol-3-phosphate acyltransferase esterifies an acyl-group to the sn-1 position of sn-glycerol 3-phosphate to form 1-acyl-sn-glycerol 3-phosphate (lysophosphatidic acid or LPA). The next three steps are localized to the endoplasmic reticulum membrane. The enzyme 1-acyl-sn-glycerol-3-phosphate acyltransferase converts LPA into phosphatidic acid (1,2-diacyl-sn-glycerol 3-phosphate) by esterifying an acyl-group to the sn-2 position of the glycerol backbone. Next, magnesium-dependent phosphatidate phosphatase catalyzes the conversion of phosphatidic acid into diacylglycerol. Last, the enzyme diacylglycerol O-acyltransferase synthesizes triacylglycerol from diacylglycerol and a fatty acyl-CoA.

Steps:
1. NADH + Dihydroxyacetone phosphate + Hydrogen Ion => NAD + Glycerol 3-phosphate; catalyst: Glycerol-3-phosphate dehydrogenase [NAD(+)], cytoplasmic (GPD1)
2. Docosanoyl-CoA + Glycerol 3-phosphate => Coenzyme A + LPA(22:0/0:0); catalyst: Glycerol-3-phosphate acyltransferase 1, mitochondrial (GPAM)
3. Tridecanoyl-CoA + LPA(22:0/0:0) => Coenzyme A + PA(22:0/13:0); catalyst: 1-acyl-sn-glycerol-3-phosphate acyltransferase alpha (AGPAT1)
4. PA(22:0/13:0) + Water => Phosphate + DG(22:0/13:0/0:0); catalyst: Phosphatidate phosphatase LPIN1 (LPIN1)
5. Isoeicosanoyl-CoA + DG(22:0/13:0/0:0) => Coenzyme A + TG(22:0/13:0/i-20:0); catalyst: Diacylglycerol O-acyltransferase 1 (DGAT1)

Linked pathways:
Glycolysis via Dihydroxyacetone phosphate

Proteins:
Glycerol-3-phosphate acyltransferase 1, mitochondrial (GPAM, Q9HCL2); Glycerol-3-phosphate dehydrogenase [NAD(+)], cytoplasmic (GPD1, P21695); 1-acyl-sn-glycerol-3-phosphate acyltransferase alpha (AGPAT1, Q99943); Diacylglycerol O-acyltransferase 1 (DGAT1, O75907); Phosphatidate phosphatase LPIN1 (LPIN1, Q14693)

Metabolites:
Coenzyme A; DG(22:0/13:0/0:0); Dihydroxyacetone phosphate; Docosanoyl-CoA; Glycerol 3-phosphate; Hydrogen Ion; Isoeicosanoyl-CoA; LPA(22:0/0:0); NAD; NADH; PA(22:0/13:0); Phosphate; TG(22:0/13:0/i-20:0); Tridecanoyl-CoA; Water

References:
PMID 18238778, PMID 21873652, PMID 16214399, PMID 8944226, PMID 24549054, PMID 7772607, PMID 14702039, PMID 17974005

Pathway: De Novo Triacylglycerol Biosynthesis TG(22:0/13:0/i-20:0) (SMP0036058, PW036960)